Selenocompound metabolism - Brachybacterium sp. P6-10-X1
KEGG pathway brx00450
Organism: Brachybacterium sp. P6-10-X1 (Prokaryotes > Bacteria > Actinomycetota > Brachybacterium)
The steps and any description are KEGG's general ones. This genome's genes are matched to them by orthology.
Only part of this genome's gene assignments is listed here.
Class: Metabolism > Metabolism of other amino acids

## Reactions
- Hydrogen selenide => Selenophosphoric acid. ATP + Hydrogen selenide + H2O <=> AMP + Selenophosphoric acid + Orthophosphate (R03595, EC 2.7.9.3). Catalysed by selenide, water dikinase: BH708_18605.
- L-Selenocystathionine => Selenohomocysteine. L-Selenocystathionine + H2O <=> Selenohomocysteine + Ammonia + Pyruvate (R04941, EC 4.4.1.13). Catalysed by cysteine-S-conjugate beta-lyase: BH708_17865; cysteine-S-conjugate beta-lyase: BH708_16550.
- Selenohomocysteine => L-Selenomethionine. Selenohomocysteine + 5-Methyltetrahydropteroyltri-L-glutamate <=> L-Selenomethionine + Tetrahydropteroyltri-L-glutamate (R09365, EC 2.1.1.14). Catalysed by 5-methyltetrahydropteroyltriglutamate--homocysteine methyltransferase: BH708_00615.
- L-Selenomethionine => Selenomethionyl-tRNA(Met). ATP + L-Selenomethionine + tRNA(Met) <=> AMP + Diphosphate + Selenomethionyl-tRNA(Met) (R04773, EC 6.1.1.10). Catalysed by methionyl-tRNA synthetase: BH708_04410.
